Selenocompound metabolism in Chamaesiphon minutus PCC 6605
Subsystem of Path2Models BMID000000142669, a genome-scale metabolic model of Chamaesiphon minutus PCC 6605. It holds 7 reactions and 5 genes.
The model assigns no subsystems; reactions are grouped by the KEGG pathway of their KEGG reaction, so a group may be only a fragment of its pathway. Arrows are two-way because the pipeline did not curate directions.

- 2 H(+) + 3 H2O + 3 NADP(+) + hydrogen selenide <=> 5 H(+) + selenous acid + 3 NADPH in the intracellular. Hydrogen selenide:NADP+ oxidoreductase (EC 1.8.1.2, 1.8.1.9), encoded by Cha6605_4795. KEGG R03596.
- H(+) + L-alanine zwitterion + an oxidized electron acceptor + hydrogen selenide <=> AH2 + L-selenocysteine zwitterion in the intracellular. L-selenocysteine selenide-lyase (L-alanine-forming) (EC 4.4.1.16), encoded by Cha6605_0229. KEGG R03599.
- 2 H(+) + selenic acid + ATP <=> 2 H(+) + diphosphate(3-) + adenosine 5'-phosphoselenate in the intracellular. ATP:selenate adenylyltransferase (EC 2.7.7.4), encoded by Cha6605_3028. KEGG R04929.
- diphosphate(3-) + AMP + Sem-tRNA(Met) <=> L-selenomethionine + ATP + tRNA(Met) in the intracellular. Selenomethionine:tRNAMet ligase (AMP-forming) (EC 6.1.1.10), encoded by Cha6605_0276. KEGG R04773.
- 5 H(+) + L-selenomethionine + tetrahydropteroyltri-L-glutamate(4-) <=> 5 H(+) + selenohomocysteine + 5-methyltetrahydropteroyltri-L-glutamate(4-) in the intracellular. 5-methyltetrahydropteroyltri-L-glutamate:L-selenohomocysteine Se-methyltransferase (EC 2.1.1.13, 2.1.1.14), encoded by Cha6605_3573. KEGG R09365.
- H2O + Se-methyl-L-selenocysteine zwitterion <=> NH4(+) + pyruvate + methylselenol in the intracellular. Se-methyl-L-selenocysteine methaneselenol-lyase (deaminating; pyruvate-forming) (EC 4.4.1.16), encoded by Cha6605_0229. KEGG R09366.
- 2 H2O + 2 NADP(+) + methylselenol <=> 2 H(+) + Methylselenic acid + 2 NADPH in the intracellular. methaneselenol:NADP+ oxidoreductase (EC 1.8.1.9), encoded by Cha6605_4795. KEGG R09372.

Genes: Cha6605_4795, Cha6605_0276, Cha6605_0229, Cha6605_3028, Cha6605_3573